65058.66 (emmamglass/PATHGENN): Exchange and demand reactions
Organism: Corynebacterium ulcerans
48 reactions.

Boundary reactions, extracellular, both ways: Nitrate; L-Methionine; L-Leucine; Fe2+; L-Phenylalanine; Phosphate; Thyminose; Riboflavin; L-Tryptophan; L-Proline; Adenosine; Mn2+; L-Tyrosine; Trithionate; L-Glutamate; K+; BIOT; Cytidine; Citrulline; Na+; Co2+; Ca2+; Nicotinamide; Thiamin; Mg; Folate; L-Histidine; Cl-; Pyridoxol; PAN; L-Valine; Nitrite; H+; H2O; Ubiquinol-8; L-Alanine; L-Arginine; L-Asparagine; L-Aspartate; L-Cysteine; L-Glutamine; Glycine; L-Isoleucine; L-Lysine; L-Serine; L-Threonine; D-Glucose.

Boundary reactions, cytosol, leaves the system: Biomass.